Secondary transporters in an organism or community that the file does not name
Subsystem of SRR9275512.asm1 (Gibbons-Lab/2021_microbiome_course_data), a genome-scale metabolic model of an organism or community that the file does not name. It holds 6 reactions and 3 genes.
The model file names no subsystems; reactions are grouped by the subsystem or pathway that their identifiers have in BiGG, VMH, KEGG or MetaCyc, so a group may be only a fragment of its pathway.

1. CELBt2
   Cellobiose [extracellular space] + H+ [extracellular space] -> Cellobiose [cytosol] + H+ [cytosol]
   Genes: k141_40_39

2. GALt2_3
   Beta D-Galactose [extracellular space] + H+ [extracellular space] -> Beta D-Galactose [cytosol] + H+ [cytosol]
   Genes: k141_40_39

3. GLCAt2
   Alpha D-glucose [extracellular space] + H+ [extracellular space] -> Alpha D-glucose [cytosol] + H+ [cytosol]
   Genes: k141_40_39

4. NAt6
   H+ [extracellular space] + Sodium [extracellular space] -> H+ [cytosol] + Sodium [cytosol]
   Genes: k141_0_150

5. D sorbitol transport in via proton symport
   H+ [extracellular space] + D-Sorbitol [extracellular space] -> H+ [cytosol] + D-Sorbitol [cytosol]
   Genes: k141_40_39

6. XANt3
   Uracil [extracellular space] + Xanthine [extracellular space] -> Uracil [cytosol] + Xanthine [cytosol]
   Genes: k141_31_246